Carnobacterium_maltaromaticum_A35_bc79_testmultiplegenomes (TheMEMOLab/SalmonMicrobialGenomeAtlas_SMGA): Exchange and demand reactions
Organism: Carnobacterium maltaromaticum
6 reactions.

Boundary reactions, extracellular space, both ways: 5-Amino-4-oxopentanoate; N-Acetylmuramate; L-Ascorbate; Methane; Enterochelin; Fe-enterobactin.